Path2Models BMID000000142636: Galactose metabolism
Organism: Corynebacterium pseudotuberculosis 258
14 reactions and 11 genes.
The model assigns no subsystems; reactions are grouped by the KEGG pathway of their KEGG reaction, so a group may be only a fragment of its pathway. Arrows are two-way because the pipeline did not curate directions.

reaction | equation | compartment | EC | gene rule | PMID
alpha-D-Glucose 1-phosphate 1,6-phosphomutase | alpha-D-glucose 6-phosphate(2-) <-> alpha-D-glucose 1-phosphate(2-) | intracellular | 5.4.2.10, 5.4.2.2, 5.4.2.5, 5.4.2.6, 5.4.2.8 | Cp258_1704 | -
UTP:alpha-D-glucose-1-phosphate uridylyltransferase | H(+) + diphosphate(3-) + UDP-D-glucose(2-) <-> H(+) + UTP (3-) + alpha-D-glucose 1-phosphate(2-) | intracellular | 2.7.7.9 | Cp258_0672 | -
UDP-glucose:alpha-D-galactose-1-phosphate uridylyltransferase | alpha-D-galactose 1-phosphate(2-) + UDP-D-glucose(2-) <-> alpha-D-glucose 1-phosphate(2-) + UDP-alpha-D-galactose | intracellular | 2.7.7.12 | Cp258_0814 | -
UDP-glucose 4-epimerase | UDP-D-glucose(2-) <-> UDP-alpha-D-galactose | intracellular | 5.1.3.2 | Cp258_1234 | -
UTP:alpha-D-galactose-1-phosphate uridylyltransferase | H(+) + diphosphate(3-) + UDP-alpha-D-galactose <-> H(+) + UTP (3-) + alpha-D-galactose 1-phosphate(2-) | intracellular | 2.7.7.10 | Cp258_0814 | -
ATP:D-galactose 1-phosphotransferase | H(+) + alpha-D-galactose 1-phosphate(2-) + ADP <-> ATP + D-galactopyranose | intracellular | 2.7.1.6 | Cp258_0815 or Cp258_1491 | -
UTP:D-Tagatose 6-phosphate 1-phosphotransferase | 2 H(+) + D-tagatose 1,6-bisphosphate + UDP <-> UTP (3-) + D-tagatofuranose 6-phosphate(2-) | intracellular | 2.7.1.11 | Cp258_0885 | -
ATP:D-tagatose-6-phosphate 1-phosphotransferase | H(+) + D-tagatose 1,6-bisphosphate + ADP <-> ATP + D-tagatofuranose 6-phosphate(2-) | intracellular | 2.7.1.11, 2.7.1.144, 2.7.1.145, 2.7.1.56 | Cp258_0885 | -
CTP:D-Tagatose 6-phosphate 1-phosphotransferase | 2 H(+) + D-tagatose 1,6-bisphosphate + CDP <-> CTP(3-) + D-tagatofuranose 6-phosphate(2-) | intracellular | 2.7.1.11 | Cp258_0885 | -
ITP:D-Tagatose 6-phosphate 1-phosphotransferase | 2 H(+) + D-tagatose 1,6-bisphosphate + IDP <-> ITP(3-) + D-tagatofuranose 6-phosphate(2-) | intracellular | 2.7.1.11 | Cp258_0885 | -
ATP:alpha-D-glucose 6-phosphotransferase | H(+) + alpha-D-glucose 6-phosphate(2-) + ADP <-> ATP + alpha-D-glucose | intracellular | 2.7.1.1, 2.7.1.2 | Cp258_1440 or Cp258_2083 or Cp258_1224 | -
alpha-D-Glucose 6-phosphate phosphohydrolase | H2O + alpha-D-glucose 6-phosphate(2-) <-> phosphate + alpha-D-glucose | intracellular | 3.1.3.9 | Cp258_1224 or Cp258_1440 or Cp258_2083 | -
Stachyose fructohydrolase | stachyose + H2O <-> beta-D-fructofuranose + manninotriose | intracellular | 3.2.1.26 | Cp258_0791 | -
Raffinose fructohydrolase | H2O + raffinose <-> melibiose + beta-D-fructofuranose | intracellular | 3.2.1.26 | Cp258_0791 | -

Genes: Cp258_1704, Cp258_1440, Cp258_2083, Cp258_1224, Cp258_0672, Cp258_0885, Cp258_0791, Cp258_1234, Cp258_0814, Cp258_0815, Cp258_1491